Pentose phosphate pathway in Campylobacter jejuni subsp jejuni 1893
Subsystem of AGORA2 Campylobacter jejuni subsp jejuni 1893, a genome-scale metabolic model of Campylobacter jejuni subsp jejuni 1893, version 2.01. It holds 9 reactions and 12 genes.

reaction | equation | compartment | EC | gene rule | PMID
gluconate 2-dehydrogenase (acceptor) | FAD + D-gluconate -> 2-Dehydro-D-gluconate + FADH2 | cytosol | 1.1.99.3 | CJE79_RS00630 | -
Sedoheptulose 1,7-bisphosphate D-glyceraldehyde-3-phosphate-lyase | Sedoheptulose 1,7-bisphosphate <-> Dihydroxyacetone phosphate + D-Erythrose 4-phosphate | cytosol | 4.1.2.13 | CJE79_RS07705 | -
Transaldolase | Glyceraldehyde 3-phosphate + Sedoheptulose 7-phosphate <-> D-Erythrose 4-phosphate + D-Fructose 6-phosphate | cytosol | 2.2.1.2 | 889234.3.529_41.peg | -
Transketolase | D-Erythrose 4-phosphate + D-xylulose 5-phosphate(2-) <-> D-Fructose 6-phosphate + Glyceraldehyde 3-phosphate | cytosol | 2.2.1.1 | 889234.3.1357_42.peg | -
D-xylulose-5-phosphate:thiamin diphosphate glycolaldehydetransferase | H+ + Thiamine diphosphate + D-xylulose 5-phosphate(2-) <-> alpha,beta-Dihydroxyethyl-ThDP + Glyceraldehyde 3-phosphate | cytosol | - | WP_002858717.1 | -
Transketolase | alpha-D-Ribose 5-phosphate + D-xylulose 5-phosphate(2-) <-> Glyceraldehyde 3-phosphate + Sedoheptulose 7-phosphate | cytosol | 2.2.1.1 | 889234.3.1357_42.peg | -
Phosphoribosylpyrophosphate Synthetase | ATP + alpha-D-Ribose 5-phosphate <-> AMP + H+ + 5-Phospho-alpha-D-ribose 1-diphosphate | cytosol | 2.7.6.1 | WP_002853293.1 or CJE79_RS03640 | -
Ribose-5-Phosphate Isomerase | alpha-D-Ribose 5-phosphate <-> D-ribulose 5-phosphate(2-) | cytosol | 5.3.1.6 | 889234.3.1659_40.peg | -
Ribulose 5-Phosphate 3-Epimerase | D-ribulose 5-phosphate(2-) <-> D-xylulose 5-phosphate(2-) | cytosol | 5.1.3.1 | (WP_002858571.1 or CJE79_RS08370) or (WP_002895072.1 or CJE79_RS01985) | -

Genes: CJE79_RS00630, CJE79_RS07705, WP_002853293.1, CJE79_RS03640, WP_002858571.1, CJE79_RS08370, WP_002895072.1, CJE79_RS01985, 889234.3.1659_40.peg, 889234.3.529_41.peg, WP_002858717.1, 889234.3.1357_42.peg